# Metabolic pathways - Bacillus velezensis UCMB5033 (part 6 of 8)
KEGG pathway bama01100
Organism: Bacillus velezensis UCMB5033 (Prokaryotes > Bacteria > Bacilli > Bacillus)
Genes are placed on KEGG's reference pathway by orthology. The organism may not use every step.

Further reactions:
* L-erythro-4-Hydroxyglutamate <=> L-4-Hydroxyglutamate semialdehyde. L-erythro-4-Hydroxyglutamate + NADH + H+ <=> L-4-Hydroxyglutamate semialdehyde + NAD+ + H2O (R05051, EC 1.2.1.88). Catalysed by 1-pyrroline-5-carboxylate dehydrogenase: putC, rocA.
* (4R)-4-Hydroxy-2-oxoglutarate <=> L-erythro-4-Hydroxyglutamate. D-Aspartate + (4R)-4-Hydroxy-2-oxoglutarate <=> Oxaloacetate + L-erythro-4-Hydroxyglutamate (R05053, EC 2.6.1.21). Catalysed by D-alanine transaminase: dat (RBAU_0952).
* Glyoxylate <=> Glycolate. Glycolate + Acceptor <=> Glyoxylate + Reduced acceptor (R00476, EC 1.1.99.14). Catalysed by glycolate dehydrogenase FAD-linked subunit: glcD; glycolate dehydrogenase iron-sulfur subunit: glcF.
* Pyridoxine <=> Pyridoxine phosphate. ATP + Pyridoxine <=> ADP + Pyridoxine phosphate (R01909, EC 2.7.1.35). Catalysed by pyridoxine kinase: pdxK (RBAU_3660).
* Glycine <=> L-2-Amino-3-oxobutanoic acid. Acetyl-CoA + Glycine <=> CoA + L-2-Amino-3-oxobutanoic acid (R00371, EC 2.3.1.29). Catalysed by glycine C-acetyltransferase: kbl (RBAU_1661).
* L-Threonine <=> L-2-Amino-3-oxobutanoic acid. L-Threonine + NAD+ <=> L-2-Amino-3-oxobutanoic acid + NADH + H+ (R01465, EC 1.1.1.103). Catalysed by threonine 3-dehydrogenase: tdh (RBAU_1660).
* Acetate <=> Acetyl adenylate. ATP + Acetate <=> Diphosphate + Acetyl adenylate (R00316, EC 6.2.1.1). Catalysed by acetyl-CoA synthetase: ytcI, acsA.
* Acetyl adenylate <=> Acetyl-CoA. Acetyl adenylate + CoA <=> AMP + Acetyl-CoA (R00236, EC 6.2.1.1). Catalysed by acetyl-CoA synthetase: ytcI, acsA.
* Acetaldehyde <=> Acetate. Acetaldehyde + NAD+ + H2O <=> Acetate + NADH + H+ (R00710, EC 1.2.1.3). Catalysed by aldehyde dehydrogenase (NAD+): dhaS, ywdH, aldX.
* Pyruvate <=> Acetyl phosphate. Pyruvate + Orthophosphate + Oxygen <=> Acetyl phosphate + Hydrogen peroxide + CO2 (R00207, EC 1.2.3.3). Catalysed by pyruvate oxidase: ydaP (RBAU_0430).
* Acetyl phosphate <=> Acetate. Acetyl phosphate + H2O <=> Acetate + Orthophosphate (R00317, EC 3.6.1.7). Catalysed by acylphosphatase: acyP (RBAU_0760).
* Pyruvate <=> Acetyl-CoA. Pyruvate + CoA + NAD+ <=> Acetyl-CoA + CO2 + NADH + H+ (R00209, EC 1.2.1.104). Catalysed by pyruvate dehydrogenase E1 component subunit alpha: pdhA (RBAU_1424); pyruvate dehydrogenase E1 component subunit beta: pdhB (RBAU_1425); dihydrolipoyl dehydrogenase: acoL, pdhD, lpdV; pyruvate dehydrogenase E2 component (dihydrolipoyllysine-residue acetyltransferase): acoC (RBAU_0807), pdhC (RBAU_1426).
* Pyruvate <=> (S)-Lactate. (S)-Lactate + NAD+ <=> Pyruvate + NADH + H+ (R00703, EC 1.1.1.27). Catalysed by L-lactate dehydrogenase: ldh (RBAU_0301).
* Pyruvate <=> L-Cysteine. L-Cysteine + H2O <=> Hydrogen sulfide + Pyruvate + Ammonia (R00782, EC 4.4.1.1, 4.4.1.13). Catalysed by cysteine-S-conjugate beta-lyase: metC; cysteine-S-conjugate beta-lyase: patB; cystathionine gamma-lyase / homocysteine desulfhydrase: mccB.
* L-Cystine <=> Thiocysteine. L-Cystine + H2O <=> Pyruvate + Ammonia + Thiocysteine (R02408, EC 4.4.1.1, 4.4.1.13). Catalysed by cysteine-S-conjugate beta-lyase: metC; cysteine-S-conjugate beta-lyase: patB; cystathionine gamma-lyase / homocysteine desulfhydrase: mccB.
* L-Cysteate <=> 3-Sulfopyruvate. L-Cysteate + 2-Oxoglutarate <=> 3-Sulfopyruvate + L-Glutamate (R02433, EC 2.6.1.1). Catalysed by aspartate aminotransferase: aspB; aspartate aminotransferase: yhdR.
* Pyruvate <=> D-Alanine. D-Alanine + 2-Oxoglutarate <=> Pyruvate + D-Glutamate (R01148, EC 2.6.1.21). Catalysed by D-alanine transaminase: dat.
* D-Alanine <=> D-Alanyl-D-alanine. ATP + 2 D-Alanine <=> ADP + Orthophosphate + D-Alanyl-D-alanine (R01150, EC 6.3.2.4). Catalysed by D-alanine-D-alanine ligase: ddl (RBAU_0464).
* D-Alanine <=> O-D-Alanyl-poly(ribitol phosphate). ATP + D-Alanine + Poly(ribitol phosphate) <=> AMP + Diphosphate + O-D-Alanyl-poly(ribitol phosphate) (R02718, EC 6.1.1.13). Catalysed by D-alanine--poly(phosphoribitol) ligase subunit 1: dltA (RBAU_3699); D-alanine--poly(phosphoribitol) ligase subunit 2: dltC (RBAU_3701).
* Pyruvate <=> D-Alanine. D-Amino acid + Pyruvate <=> 2-Oxo acid + D-Alanine (R01344, EC 2.6.1.21). Catalysed by D-alanine transaminase: dat.
* L-Cysteine <=> D-Cysteine (R00903, EC 5.1.1.10). Catalysed by amino-acid racemase: racD, racX.
* 3-Sulfinylpyruvate <=> 3-Sulfino-L-alanine. 3-Sulfino-L-alanine + 2-Oxoglutarate <=> 3-Sulfinylpyruvate + L-Glutamate (R02619, EC 2.6.1.1). Catalysed by aspartate aminotransferase: aspB; aspartate aminotransferase: yhdR.
* L-Cysteine + [Enzyme]-cysteine <=> [Enzyme]-S-sulfanylcysteine. [Enzyme]-cysteine + L-Cysteine <=> [Enzyme]-S-sulfanylcysteine + L-Alanine (R07460, EC 2.8.1.7). Catalysed by cysteine desulfurase: iscSA (RBAU_2600), nifS (RBAU_2631), iscSB (RBAU_2791).
* Taurine <=> Sulfoacetaldehyde. Taurine + Pyruvate <=> Sulfoacetaldehyde + L-Alanine (R05652, EC 2.6.1.77). Catalysed by taurine-pyruvate aminotransferase: yhxA (RBAU_0915).
* Mercaptopyruvate <=> L-Cysteine. L-Cysteine + 2-Oxoglutarate <=> Mercaptopyruvate + Glutamate (R00896, EC 2.6.1.1). Catalysed by aspartate aminotransferase: aspB; aspartate aminotransferase: yhdR.
* Phosphoenolpyruvate <=> Pyruvate. Nucleoside triphosphate + Pyruvate <=> NDP + Phosphoenolpyruvate (R02320, EC 2.7.1.40). Catalysed by pyruvate kinase: pyk.
* Oxaloacetate <=> L-Aspartate. L-Aspartate + H2O + Oxygen <=> Oxaloacetate + Ammonia + Hydrogen peroxide (R00357, EC 1.4.3.16). Catalysed by L-aspartate oxidase: nadB.
* 2-Oxoglutarate <=> Succinyl-CoA. 2-Oxoglutarate + CoA + NAD+ <=> Succinyl-CoA + CO2 + NADH + H+ (R08549, EC 1.2.1.105). Catalysed by 2-oxoglutarate dehydrogenase E1 component: odhA; dihydrolipoyl dehydrogenase: acoL, pdhD, lpdV; 2-oxoglutarate dehydrogenase E2 component (dihydrolipoamide succinyltransferase): odhB.
* D-Glutamate <=> D-Glutamine. D-Glutamine + H2O <=> D-Glutamate + Ammonia (R01579, EC 3.5.1.2). Catalysed by glutaminase: glsA, glsB; phosphoribosylformylglycinamidine synthase subunit PurQ / glutaminase: purQ.
* L-Glutamine <=> D-Glutamine (R00579, EC 5.1.1.10). Catalysed by amino-acid racemase: racD, racX.
* 2-Hydroxy-6-oxoocta-2,4,7-trienoate <=> 3-Vinylcatechol. 3-Vinylcatechol + Oxygen <=> 2-Hydroxy-6-oxoocta-2,4,7-trienoate (R05404, EC 1.13.11.2). Catalysed by catechol 2,3-dioxygenase: catE.
* (S)-Methylmalonate semialdehyde <=> Propanoyl-CoA. (S)-Methylmalonate semialdehyde + CoA + NAD+ <=> Propanoyl-CoA + CO2 + NADH + H+ (R00935, EC 1.2.1.27). Catalysed by malonate-semialdehyde dehydrogenase (acetylating) / methylmalonate-semialdehyde dehydrogenase: iolA.
* (S)-Methylmalonate semialdehyde <=> Methylmalonate. (S)-Methylmalonate semialdehyde + NAD+ + H2O <=> Methylmalonate + NADH + H+ (R03869, EC 1.2.1.3). Catalysed by aldehyde dehydrogenase (NAD+): dhaS, ywdH, aldX.
* (S)-Methylmalonate semialdehyde <=> L-3-Aminoisobutanoate. L-3-Aminoisobutanoate + 2-Oxoglutarate <=> (S)-Methylmalonate semialdehyde + L-Glutamate (R04188, EC 2.6.1.22). Catalysed by 4-aminobutyrate aminotransferase / (S)-3-amino-2-methylpropionate transaminase / 5-aminovalerate transaminase: gabT.
* 2-Methylpropanoyl-CoA <=> [Dihydrolipoyllysine-residue (2-methylpropanoyl)transferase] S-(2-methylpropanoyl)dihydrolipoyllysine. 2-Methylpropanoyl-CoA + Enzyme N6-(dihydrolipoyl)lysine <=> CoA + [Dihydrolipoyllysine-residue (2-methylpropanoyl)transferase] S-(2-methylpropanoyl)dihydrolipoyllysine (R02662, EC 2.3.1.168). Catalysed by 2-oxoisovalerate dehydrogenase E2 component (dihydrolipoyl transacylase): bkdB.
* D-Phenylalanine <=> Phenylpyruvate. D-Phenylalanine + 2-Oxoglutarate <=> Phenylpyruvate + D-Glutamate (R01582, EC 2.6.1.21). Catalysed by D-alanine transaminase: dat.
* 4-Hydroxyphenylacetate <=> 3,4-Dihydroxyphenylacetate. 4-Hydroxyphenylacetate + Oxygen + NADH + H+ <=> 3,4-Dihydroxyphenylacetate + NAD+ + H2O (R02698, EC 1.14.14.9). Catalysed by 4-hydroxyphenylacetate 3-monooxygenase: yoaI (RBAU_0233).
* 4-Hydroxy-3-methoxy-benzaldehyde <=> Vanillate. 4-Hydroxy-3-methoxy-benzaldehyde + NAD+ + H2O <=> Vanillate + NADH + H+ (R05699, EC 1.2.1.67). Catalysed by vanillin dehydrogenase: yfmT (RBAU_0731).
* Itaconate <=> Itaconyl-CoA. ATP + Itaconate + CoA <=> ADP + Orthophosphate + Itaconyl-CoA (R02404, EC 6.2.1.5). Catalysed by succinyl-CoA synthetase alpha subunit: sucD; succinyl-CoA synthetase beta subunit: sucC.
* Glycerone phosphate <=> Methylglyoxal. Glycerone phosphate <=> Methylglyoxal + Orthophosphate (R01016, EC 4.2.3.3). Catalysed by methylglyoxal synthase: mgsA (RBAU_2202).
* Glycerone phosphate <=> 2-Deoxy-5-keto-D-gluconic acid 6-phosphate. 2-Deoxy-5-keto-D-gluconic acid 6-phosphate <=> 3-Oxopropanoate + Glycerone phosphate (R05378, EC 4.1.2.29). Catalysed by 6-phospho-5-dehydro-2-deoxy-D-gluconate aldolase: iolJ (RBAU_3796).
* 2-Deoxy-5-keto-D-gluconic acid 6-phosphate <=> 2-Deoxy-5-keto-D-gluconic acid. 2-Deoxy-5-keto-D-gluconic acid + ATP <=> 2-Deoxy-5-keto-D-gluconic acid 6-phosphate + ADP (R05661, EC 2.7.1.92). Catalysed by 5-dehydro-2-deoxygluconokinase: iolC (RBAU_3803).
* D-Ribulose 5-phosphate <=> D-Ribulose. ATP + D-Ribulose <=> ADP + D-Ribulose 5-phosphate (R01526, EC 2.7.1.16). Catalysed by L-ribulokinase: araB (RBAU_2722).
* GTP <=> Guanosine 3'-diphosphate 5'-triphosphate. ATP + GTP <=> AMP + Guanosine 3'-diphosphate 5'-triphosphate (R00429, EC 2.7.6.5). Catalysed by GTP diphosphokinase / guanosine-3',5'-bis(diphosphate) 3'-diphosphatase: rsh (RBAU_2609); GTP pyrophosphokinase: relP (RBAU_1122), relQ (RBAU_3697).
* Guanosine 3',5'-bis(diphosphate) <=> GDP. Guanosine 3',5'-bis(diphosphate) + H2O <=> GDP + Diphosphate (R00336, EC 3.1.7.2). Catalysed by GTP diphosphokinase / guanosine-3',5'-bis(diphosphate) 3'-diphosphatase: rsh.
* GDP <=> GTP. GTP + Pyruvate <=> GDP + Phosphoenolpyruvate (R00430, EC 2.7.1.40). Catalysed by pyruvate kinase: pyk.
* Guanine <=> GMP. GMP + Diphosphate <=> Guanine + 5-Phospho-alpha-D-ribose 1-diphosphate (R01229, EC 2.4.2.22, 2.4.2.8). Catalysed by hypoxanthine phosphoribosyltransferase: hprT (RBAU_0073); xanthine phosphoribosyltransferase: xpt (RBAU_2167).
* Xanthine <=> Xanthosine 5'-phosphate. Xanthosine 5'-phosphate + Diphosphate <=> Xanthine + 5-Phospho-alpha-D-ribose 1-diphosphate (R02142, EC 2.4.2.22, 2.4.2.8). Catalysed by hypoxanthine phosphoribosyltransferase: hprT; xanthine phosphoribosyltransferase: xpt.
* Xanthosine 5'-phosphate <=> Xanthosine. Xanthosine 5'-phosphate + H2O <=> Xanthosine + Orthophosphate (R02719, EC 3.1.3.5). Catalysed by 5'-nucleotidase: yhcR; 2',3'-cyclic-nucleotide 2'-phosphodiesterase / 3'-nucleotidase / 5'-nucleotidase: yfkN.
* Xanthosine <=> Xanthine. Xanthosine + Orthophosphate <=> Xanthine + alpha-D-Ribose 1-phosphate (R02297, EC 2.4.2.1). Catalysed by purine-nucleoside phosphorylase: pupG; purine-nucleoside phosphorylase: deoD.
* dGTP <=> dGMP. dGTP + H2O <=> dGMP + Diphosphate (R01855, EC 3.6.1.-). Catalysed by XTP/dITP diphosphohydrolase: rdgB (RBAU_2680).
* dGTP <=> Deoxyguanosine. dGTP + H2O <=> Deoxyguanosine + Triphosphate (R01856, EC 3.1.5.1). Catalysed by dGTPase: RBAU_3839.
* Deoxyguanosine <=> dGMP. ATP + Deoxyguanosine <=> ADP + dGMP (R01967, EC 2.7.1.113). Catalysed by deoxyguanosine kinase: dgk (RBAU_0018).
* Deoxyguanosine <=> dGMP. dGMP + H2O <=> Deoxyguanosine + Orthophosphate (R01968, EC 3.1.3.5). Catalysed by 5'-nucleotidase: yhcR; 2',3'-cyclic-nucleotide 2'-phosphodiesterase / 3'-nucleotidase / 5'-nucleotidase: yfkN.
* Deoxyguanosine <=> Guanine. Deoxyguanosine + Orthophosphate <=> Guanine + 2-Deoxy-D-ribose 1-phosphate (R01969, EC 2.4.2.1). Catalysed by purine-nucleoside phosphorylase: pupG; purine-nucleoside phosphorylase: deoD.
* Dihydrofolate <=> Folate. Dihydrofolate + NAD+ <=> Folate + NADH + H+ (R02235, EC 1.5.1.3). Catalysed by dihydrofolate reductase: dfrA, RBAU_2005.
* Folate <=> Tetrahydrofolate. Tetrahydrofolate + 2 NAD+ <=> Folate + 2 NADH + 2 H+ (R00937, EC 1.5.1.3). Catalysed by dihydrofolate reductase: dfrA, RBAU_2005.
* Tetrahydrofolate <=> 10-Formyltetrahydrofolate. 10-Formyltetrahydrofolate + H2O <=> Formate + Tetrahydrofolate (R00944, EC 3.5.1.10). Catalysed by formyltetrahydrofolate deformylase: purU (RBAU_1270).
* Folinic acid <=> 5,10-Methenyltetrahydrofolate. ATP + Folinic acid + H+ <=> ADP + Orthophosphate + 5,10-Methenyltetrahydrofolate (R02301, EC 6.3.3.2). Catalysed by 5-formyltetrahydrofolate cyclo-ligase: yqgN (RBAU_2456).
* Tetrahydrofolate <=> 10-Formyltetrahydrofolate. L-Methionyl-tRNA + 10-Formyltetrahydrofolate <=> Tetrahydrofolate + N-Formylmethionyl-tRNA (R03940, EC 2.1.2.9). Catalysed by methionyl-tRNA formyltransferase: fmt (RBAU_1532).
* Tetrahydrofolate <=> 5,10-Methenyltetrahydrofolate. 5'-Phosphoribosylglycinamide + 5,10-Methenyltetrahydrofolate + H2O <=> 5'-Phosphoribosyl-N-formylglycinamide + Tetrahydrofolate (R04326, EC 2.1.2.2). Catalysed by phosphoribosylglycinamide formyltransferase 1: purN.
* Folate <=> Tetrahydrofolate. Tetrahydrofolate + 2 NADP+ <=> Folate + 2 NADPH + 2 H+ (R00940, EC 1.5.1.3). Catalysed by dihydrofolate reductase: dfrA, RBAU_2005.
* Dihydrofolate <=> Folate. Dihydrofolate + NADP+ <=> Folate + NADPH + H+ (R02236, EC 1.5.1.3). Catalysed by dihydrofolate reductase: dfrA, RBAU_2005.
* P1,P4-Bis(5'-adenosyl)tetraphosphate <=> ADP. P1,P4-Bis(5'-adenosyl)tetraphosphate + H2O <=> 2 ADP (R00125, EC 3.6.1.41). Catalysed by bis(5'-nucleosyl)-tetraphosphatase (symmetrical): yqeK (RBAU_2527).
* Adenosine <=> Adenine. Adenosine + Orthophosphate <=> Adenine + alpha-D-Ribose 1-phosphate (R01561, EC 2.4.2.1). Catalysed by purine-nucleoside phosphorylase: pupG; purine-nucleoside phosphorylase: deoD; purine-nucleoside/S-methyl-5'-thioadenosine phosphorylase / adenosine deaminase: ylmD.
* AMP <=> Adenine. AMP + Diphosphate <=> Adenine + 5-Phospho-alpha-D-ribose 1-diphosphate (R00190, EC 2.4.2.7). Catalysed by adenine phosphoribosyltransferase: apt (RBAU_2610).
* dATP <=> dADP. dATP + Pyruvate <=> dADP + Phosphoenolpyruvate (R01138, EC 2.7.1.40). Catalysed by pyruvate kinase: pyk.
* dADP <=> dAMP. ATP + dAMP <=> ADP + dADP (R01547, EC 2.7.4.3). Catalysed by adenylate kinase: adk.
* dAMP <=> Deoxyadenosine. dAMP + H2O <=> Deoxyadenosine + Orthophosphate (R02088, EC 3.1.3.5). Catalysed by 5'-nucleotidase: yhcR; 2',3'-cyclic-nucleotide 2'-phosphodiesterase / 3'-nucleotidase / 5'-nucleotidase: yfkN.
* Deoxyadenosine <=> Adenine. Deoxyadenosine + Orthophosphate <=> Adenine + 2-Deoxy-D-ribose 1-phosphate (R02557, EC 2.4.2.1). Catalysed by purine-nucleoside phosphorylase: pupG; purine-nucleoside phosphorylase: deoD.
* dAMP <=> Deoxyadenosine. ATP + Deoxyadenosine <=> ADP + dAMP (R02089, EC 2.7.1.76). Catalysed by deoxyadenosine/deoxycytidine kinase: dck (RBAU_0017).
* Methanesulfonic acid <=> Sulfite. Methanesulfonic acid + Reduced FMN + Oxygen <=> FMN + Sulfite + H2O + Formaldehyde (R10206, EC 1.14.14.34, 1.14.14.5). Catalysed by alkanesulfonate monooxygenase: ssuD (RBAU_0876).
* L-Methionine <=> L-Methionine S-oxide. L-Methionine + Thioredoxin disulfide + H2O <=> L-Methionine S-oxide + Thioredoxin (R02025, EC 1.8.4.14). Catalysed by L-methionine (R)-S-oxide reductase: msrC (RBAU_2796).
* Cob(I)yrinate a,c diamide <=> Adenosyl cobyrinate a,c diamide. Cob(I)yrinate a,c diamide + ATP <=> Adenosyl cobyrinate a,c diamide + Triphosphate (R05220, EC 2.5.1.17). Catalysed by cob(I)alamin adenosyltransferase: pduO.
* 1-(5'-Phosphoribosyl)-5-amino-4-imidazolecarboxamide <=> 5-Amino-4-imidazolecarboxyamide. 1-(5'-Phosphoribosyl)-5-amino-4-imidazolecarboxamide + Diphosphate <=> 5-Amino-4-imidazolecarboxyamide + 5-Phospho-alpha-D-ribose 1-diphosphate (R04378, EC 2.4.2.7). Catalysed by adenine phosphoribosyltransferase: apt.
* Hypoxanthine <=> Adenine. Adenine + H2O <=> Hypoxanthine + Ammonia (R01244, EC 3.5.4.2). Catalysed by adenine deaminase: yerA (RBAU_0675), adeC (RBAU_1409).
* Hypoxanthine <=> Deoxyinosine. Deoxyinosine + Orthophosphate <=> Hypoxanthine + 2-Deoxy-D-ribose 1-phosphate (R02748, EC 2.4.2.1). Catalysed by purine-nucleoside phosphorylase: pupG; purine-nucleoside phosphorylase: deoD.
* IMP <=> Hypoxanthine. IMP + Diphosphate <=> Hypoxanthine + 5-Phospho-alpha-D-ribose 1-diphosphate (R01132, EC 2.4.2.8). Catalysed by hypoxanthine phosphoribosyltransferase: hprT.
* IMP <=> GMP. IMP + Ammonia + NADP+ <=> GMP + NADPH + H+ (R01134, EC 1.7.1.7). Catalysed by GMP reductase: guaC (RBAU_3048).
* Dimethylallyl diphosphate <=> tRNA containing 6-isopentenyladenosine. Dimethylallyl diphosphate + tRNA adenine <=> Diphosphate + tRNA containing 6-isopentenyladenosine (R01122, EC 2.5.1.75). Catalysed by tRNA dimethylallyltransferase: miaA (RBAU_1696).
* 3-Methyl-2-oxobutanoic acid <=> L-Valine. L-Valine + H2O + NAD+ <=> 3-Methyl-2-oxobutanoic acid + Ammonia + NADH + H+ (R01434, EC 1.4.1.9). Catalysed by leucine dehydrogenase: bcd (RBAU_2372).
* 3-Methyl-2-oxobutanoic acid <=> [Dihydrolipoyllysine-residue (2-methylpropanoyl)transferase] S-(2-methylpropanoyl)dihydrolipoyllysine. 3-Methyl-2-oxobutanoic acid + Enzyme N6-(lipoyl)lysine <=> [Dihydrolipoyllysine-residue (2-methylpropanoyl)transferase] S-(2-methylpropanoyl)dihydrolipoyllysine + CO2 (R01701, EC 1.2.4.4). Catalysed by 2-oxoisovalerate dehydrogenase E1 component subunit alpha: bkdAA; 2-oxoisovalerate dehydrogenase E1 component subunit beta: bkdAB.
* 2-Oxobutanoate <=> 2-(alpha-Hydroxypropyl)thiamine diphosphate. 2-Oxobutanoate + Thiamin diphosphate <=> 2-(alpha-Hydroxypropyl)thiamine diphosphate + CO2 (R10996, EC 1.2.4.4). Catalysed by 2-oxoisovalerate dehydrogenase E1 component subunit alpha: bkdAA; 2-oxoisovalerate dehydrogenase E1 component subunit beta: bkdAB.
* 2-(alpha-Hydroxypropyl)thiamine diphosphate <=> Enzyme N6-(S-propyldihydrolipoyl)lysine. 2-(alpha-Hydroxypropyl)thiamine diphosphate + Enzyme N6-(lipoyl)lysine <=> Enzyme N6-(S-propyldihydrolipoyl)lysine + Thiamin diphosphate (R10997, EC 1.2.4.4). Catalysed by 2-oxoisovalerate dehydrogenase E1 component subunit alpha: bkdAA; 2-oxoisovalerate dehydrogenase E1 component subunit beta: bkdAB.
* (S)-3-Methyl-2-oxopentanoic acid <=> L-Isoleucine. L-Isoleucine + NAD+ + H2O <=> (S)-3-Methyl-2-oxopentanoic acid + Ammonia + NADH + H+ (R02196, EC 1.4.1.9). Catalysed by leucine dehydrogenase: bcd.
* (S)-3-Methyl-2-oxopentanoic acid <=> [Dihydrolipoyllysine-residue (2-methylpropanoyl)transferase] S-(2-methylbutanoyl)dihydrolipoyllysine. (S)-3-Methyl-2-oxopentanoic acid + Enzyme N6-(lipoyl)lysine <=> [Dihydrolipoyllysine-residue (2-methylpropanoyl)transferase] S-(2-methylbutanoyl)dihydrolipoyllysine + CO2 (R04225, EC 1.2.4.4). Catalysed by 2-oxoisovalerate dehydrogenase E1 component subunit alpha: bkdAA; 2-oxoisovalerate dehydrogenase E1 component subunit beta: bkdAB.
* (S)-2-Methylbutanoyl-CoA <=> [Dihydrolipoyllysine-residue (2-methylpropanoyl)transferase] S-(2-methylbutanoyl)dihydrolipoyllysine. (S)-2-Methylbutanoyl-CoA + Enzyme N6-(dihydrolipoyl)lysine <=> CoA + [Dihydrolipoyllysine-residue (2-methylpropanoyl)transferase] S-(2-methylbutanoyl)dihydrolipoyllysine (R03174, EC 2.3.1.168). Catalysed by 2-oxoisovalerate dehydrogenase E2 component (dihydrolipoyl transacylase): bkdB.
* alpha-D-Glucose <=> D-Fructose (R00878, EC 5.3.1.5). Catalysed by xylose isomerase: xylA (RBAU_1714).
* D-Fructose <=> D-Fructose 6-phosphate. ATP + D-Fructose <=> ADP + D-Fructose 6-phosphate (R00760, EC 2.7.1.4). Catalysed by fructokinase: fruC (RBAU_0633), gmuE (RBAU_3720).
* D-Fructose 1-phosphate <=> Glycerone phosphate. D-Fructose 1-phosphate <=> Glycerone phosphate + D-Glyceraldehyde (R02568, EC 4.1.2.13). Catalysed by fructose-bisphosphate aldolase, class II: fbaA.
* D-Fructose 1-phosphate <=> D-Fructose 1,6-bisphosphate. ATP + D-Fructose 1-phosphate <=> ADP + D-Fructose 1,6-bisphosphate (R13203, EC 2.7.1.56). Catalysed by 1-phosphofructokinase: fruK (RBAU_1396).
* D-Mannose <=> D-Mannose 6-phosphate. Protein N(pi)-phospho-L-histidine + D-Mannose <=> Protein histidine + D-Mannose 6-phosphate (R02630, EC 2.7.1.191). Catalysed by mannose PTS system EIIBCA component: manP (RBAU_2557).
* D-Fructose <=> D-Fructose 1-phosphate. Protein N(pi)-phospho-L-histidine + D-Fructose <=> Protein histidine + D-Fructose 1-phosphate (R03232, EC 2.7.1.202). Catalysed by fructose PTS system EIIBC or EIIC component: fruA (RBAU_1397).
* alpha-D-Glucose <=> beta-D-Glucose (R01602, EC 5.1.3.3). Catalysed by aldose 1-epimerase: galM.
* beta-D-Glucose <=> beta-D-Glucose 6-phosphate. ATP + beta-D-Glucose <=> ADP + beta-D-Glucose 6-phosphate (R01600, EC 2.7.1.2). Catalysed by glucokinase: glcK.
* alpha-D-Glucose <=> Dextrin. Dextrin + H2O <=> D-Glucose + Dextrin (R01791, EC 3.2.1.10). Catalysed by oligo-1,6-glucosidase: ycdG (RBAU_0282).
* alpha-D-Glucose 6-phosphate <=> alpha-D-Glucose. Protein N(pi)-phospho-L-histidine + D-Glucose <=> Protein histidine + alpha-D-Glucose 6-phosphate (R02738, EC 2.7.1.199). Catalysed by sugar PTS system EIIA component: crr (RBAU_2177); glucose PTS system EIICBA or EIICB component: ptsG (RBAU_1349).
* CTP <=> CMP. CTP + H2O <=> CMP + Diphosphate (R00515, EC 3.6.1.-). Catalysed by nucleoside triphosphate pyrophosphatase: maf (RBAU_2648).
* CMP <=> Cytidine. CMP + H2O <=> Cytidine + Orthophosphate (R00511, EC 3.1.3.5). Catalysed by 5'-nucleotidase: yhcR; 2',3'-cyclic-nucleotide 2'-phosphodiesterase / 3'-nucleotidase / 5'-nucleotidase: yfkN.
* Cytidine <=> Uridine. Cytidine + H2O <=> Uridine + Ammonia (R01878, EC 3.5.4.5). Catalysed by cytidine deaminase: cdd (RBAU_2494).
* Cytidine <=> Cytosine. Cytidine + Orthophosphate <=> Cytosine + alpha-D-Ribose 1-phosphate (R02296, EC 2.4.2.2). Catalysed by pyrimidine-nucleoside phosphorylase: pdp.
* CMP <=> Cytidine. ATP + Cytidine <=> ADP + CMP (R00513, EC 2.7.1.48). Catalysed by uridine kinase: udk (RBAU_2581).
* CMP <=> Cytidine. UTP + Cytidine <=> UDP + CMP (R00516). Catalysed by uridine kinase: udk.
* CMP <=> Cytidine. GTP + Cytidine <=> GDP + CMP (R00517, EC 2.7.1.48). Catalysed by uridine kinase: udk.
* CMP <=> Cytidine. dATP + Cytidine <=> dADP + CMP (R01548). Catalysed by uridine kinase: udk.
* CMP <=> Cytidine. dGTP + Cytidine <=> dGDP + CMP (R02091). Catalysed by uridine kinase: udk.
* CMP <=> Cytidine. dCTP + Cytidine <=> dCDP + CMP (R02371). Catalysed by uridine kinase: udk.
* CMP <=> Cytidine. dUTP + Cytidine <=> dUDP + CMP (R02372). Catalysed by uridine kinase: udk.
* CDP <=> CMP. ATP + CMP <=> ADP + CDP (R00512, EC 2.7.4.25). Catalysed by CMP/dCMP kinase: cmk (RBAU_2244).
* dUDP <=> dUMP. ATP + dUMP <=> ADP + dUDP (R02098, EC 2.7.4.9). Catalysed by dTMP kinase: tmk.
* dUMP <=> dCMP. dCMP + H2O <=> dUMP + Ammonia (R01663, EC 3.5.4.12). Catalysed by dCMP deaminase: comEB (RBAU_2522).
* L-Lysine <=> (3S)-3,6-Diaminohexanoate (R00461, EC 5.4.3.2). Catalysed by lysine 2,3-aminomutase: kamA (RBAU_1921).
* D-Lysine <=> 6-Amino-2-oxohexanoate. D-Lysine + 2-Oxo acid <=> 6-Amino-2-oxohexanoate + D-Amino acid (R02851, EC 2.6.1.21). Catalysed by D-alanine transaminase: dat.
* L-Serine <=> D-Serine (R00589, EC 5.1.1.10). Catalysed by amino-acid racemase: racD, racX.
* D-Serine <=> Pyruvate. D-Serine <=> Pyruvate + Ammonia (R00221, EC 4.3.1.18). Catalysed by D-serine dehydratase: dsdA (RBAU_2327).
* L-Serine <=> Dehydroalanine. L-Serine <=> Dehydroalanine + H2O (R00590, EC 4.3.1.17). Catalysed by L-serine dehydratase: sdaAB, sdaAA.
* L-Serine <=> 5,10-Methylenetetrahydromethanopterin. L-Serine + 5,6,7,8-Tetrahydromethanopterin <=> 5,10-Methylenetetrahydromethanopterin + Glycine + H2O (R09099, EC 2.1.2.1). Catalysed by glycine hydroxymethyltransferase: glyA.
* Chitosan <=> D-Glucosaminide. Chitosan + H2O <=> D-Glucosaminide + Chitosan (R02833, EC 3.2.1.132). Catalysed by chitosanase: csn (RBAU_3106).
* Chitobiose <=> N-Acetyl-D-glucosamine. Chitobiose + H2O <=> 2 N-Acetyl-D-glucosamine (R00022, EC 3.2.1.52). Catalysed by beta-N-acetylhexosaminidase: nagZ (RBAU_0185).
* Uroporphyrinogen I <=> Coproporphyrinogen I. Uroporphyrinogen I <=> Coproporphyrinogen I + 4 CO2 (R04972, EC 4.1.1.37). Catalysed by uroporphyrinogen decarboxylase: hemE.
* Heme <=> Heme O. Heme + H2O + trans,trans-Farnesyl diphosphate <=> Heme O + Diphosphate (R07411, EC 2.5.1.141). Catalysed by heme o synthase: ctaO (RBAU_0818), ctaB (RBAU_1450).
* Heme O <=> Heme A. Heme O + H2O + 2 Acceptor <=> Heme A + 2 Reduced acceptor (R07412, EC 1.17.99.9). Catalysed by heme a synthase: ctaA (RBAU_1449).
* Hydroxyproline <=> L-1-Pyrroline-3-hydroxy-5-carboxylate. Hydroxyproline + NAD+ <=> L-1-Pyrroline-3-hydroxy-5-carboxylate + NADH + H+ (R03291, EC 1.5.1.2). Catalysed by pyrroline-5-carboxylate reductase: proH, proI.
* Hydroxyproline <=> L-1-Pyrroline-3-hydroxy-5-carboxylate. Hydroxyproline + NADP+ <=> L-1-Pyrroline-3-hydroxy-5-carboxylate + NADPH + H+ (R03293, EC 1.5.1.2). Catalysed by pyrroline-5-carboxylate reductase: proH, proI.
* alpha-D-Ribose 1-phosphate <=> D-Ribose 5-phosphate (R01057, EC 5.4.2.2, 5.4.2.7). Catalysed by phosphoglucomutase: pgcA; phosphopentomutase: drm (RBAU_2300).
* UMP <=> UTP. UTP + H2O <=> UMP + Diphosphate (R00662, EC 3.6.1.-). Catalysed by nucleoside triphosphate pyrophosphatase: maf.
* UMP <=> Uridine. UMP + H2O <=> Uridine + Orthophosphate (R00963, EC 3.1.3.5). Catalysed by 5'-nucleotidase: yhcR; 2',3'-cyclic-nucleotide 2'-phosphodiesterase / 3'-nucleotidase / 5'-nucleotidase: yfkN.
* UMP <=> Uracil. UMP + Diphosphate <=> Uracil + 5-Phospho-alpha-D-ribose 1-diphosphate (R00966, EC 2.4.2.9). Catalysed by uracil phosphoribosyltransferase: upp (RBAU_3541); pyrimidine operon attenuation protein / uracil phosphoribosyltransferase: pyrR (RBAU_1506).
* UMP <=> Uridine. UTP + Uridine <=> UDP + UMP (R00967). Catalysed by uridine kinase: udk.
* UMP <=> Uridine. GTP + Uridine <=> GDP + UMP (R00968, EC 2.7.1.48). Catalysed by uridine kinase: udk.
* UMP <=> Uridine. ITP + Uridine <=> IDP + UMP (R00970). Catalysed by uridine kinase: udk.
* UMP <=> Uridine. dGTP + Uridine <=> dGDP + UMP (R01880). Catalysed by uridine kinase: udk.
* UMP <=> Uridine. dTTP + Uridine <=> dTDP + UMP (R02097). Catalysed by uridine kinase: udk.
* UMP <=> Uridine. dCTP + Uridine <=> dCDP + UMP (R02327). Catalysed by uridine kinase: udk.
* UMP <=> Uridine. dUTP + Uridine <=> dUDP + UMP (R02332). Catalysed by uridine kinase: udk.
* Thiamin diphosphate <=> Thiamin monophosphate. Thiamin diphosphate + H2O <=> Thiamin monophosphate + Orthophosphate (R00615, EC 3.6.1.-). Catalysed by ribosome biogenesis GTPase / thiamine phosphate phosphatase: cpgA.
* Thiamin diphosphate <=> Thiamin triphosphate. Thiamin diphosphate + ADP <=> Thiamin triphosphate + AMP (R11319, EC 2.7.4.3). Catalysed by adenylate kinase: adk.
* Inositol 1-phosphate <=> myo-Inositol. Inositol 1-phosphate + H2O <=> myo-Inositol + Orthophosphate (R01185, EC 3.1.3.25). Catalysed by myo-inositol-1(or 4)-monophosphatase: RBAU_0175, suhB.
* myo-Inositol <=> 2,4,6/3,5-Pentahydroxycyclohexanone. myo-Inositol + NAD+ <=> 2,4,6/3,5-Pentahydroxycyclohexanone + NADH + H+ (R01183, EC 1.1.1.18). Catalysed by myo-inositol 2-dehydrogenase / D-chiro-inositol 1-dehydrogenase: iolG (RBAU_3799).
* 2,4,6/3,5-Pentahydroxycyclohexanone <=> 3D-3,5/4-Trihydroxycyclohexane-1,2-dione. 2,4,6/3,5-Pentahydroxycyclohexanone <=> 3D-3,5/4-Trihydroxycyclohexane-1,2-dione + H2O (R02782, EC 4.2.1.44). Catalysed by inosose dehydratase: iolE (RBAU_3801).
* 3D-3,5/4-Trihydroxycyclohexane-1,2-dione <=> 5-Deoxy-D-glucuronate. 3D-3,5/4-Trihydroxycyclohexane-1,2-dione + H2O <=> 5-Deoxy-D-glucuronate (R08603, EC 3.7.1.22). Catalysed by 3D-(3,5/4)-trihydroxycyclohexane-1,2-dione acylhydrolase (decyclizing): iolD (RBAU_3802).
* 5-Deoxy-D-glucuronate <=> 2-Deoxy-5-keto-D-gluconic acid (R08503, EC 5.3.1.30). Catalysed by 5-deoxy-glucuronate isomerase: iolB (RBAU_3804).
